Pathway: Lysosome - Cutibacterium acnes HL096PA1
KEGG pathway pach04142
Organism: Cutibacterium acnes HL096PA1 (Prokaryotes > Bacteria > Actinomycetota > Cutibacterium)
Genes are placed on KEGG's reference pathway by orthology. The organism may not use every step.
Class: Cellular Processes > Transport and catabolism

[Genes]
- PAGK_2241: beta-D-glucuronidase [K01195; EC 3.2.1.31]
- PAGK_1521: glycosyl hydrolase, putative alpha-L-fucosidase [K01206; EC 3.2.1.51]
- PAGK_0062: glycosyl hydrolase [K12373; EC 3.2.1.52]
- PAGK_1120: beta-mannosidase [K01192; EC 3.2.1.25]
- PAGK_0621: sialidase precursor [K01186; EC 3.2.1.18]
- PAGK_1443: sialidase A precursor [K01186; EC 3.2.1.18]
- PAGK_1444: sialidase B [K01186; EC 3.2.1.18]
